Pathway: Metabolic pathways - Molothrus aeneus (bronzed cowbird) (part 7 of 8)
KEGG pathway maen01100
Organism: Molothrus aeneus (bronzed cowbird) (Eukaryotes > Animals > Birds > Passeriformes)
Genes are placed on KEGG's reference pathway by orthology. The organism may not use every step.
Only part of this genome's gene assignments is listed here.

[Further reactions]
UDP-alpha-D-galactose <=> Lactose. UDP-alpha-D-galactose + D-Glucose <=> UDP + Lactose (R00503, EC 2.4.1.22). Catalysed by beta-1,4-galactosyltransferase 1: B4GALT1; beta-1,4-galactosyltransferase 2: B4GALT2.
Lactose <=> alpha-D-Glucose + D-Galactose. Lactose + H2O <=> alpha-D-Glucose + D-Galactose (R01678, EC 3.2.1.108, 3.2.1.23). Catalysed by lactase-phlorizin hydrolase: LCT (136559116); beta-galactosidase: GLB1.
Raffinose <=> Sucrose. Raffinose + H2O <=> D-Galactose + Sucrose (R01103, EC 3.2.1.22). Catalysed by alpha-galactosidase: GLA (136562539).
Melibiose <=> D-Glucose. Melibiose + H2O <=> D-Galactose + D-Glucose (R01101, EC 3.2.1.22). Catalysed by alpha-galactosidase: GLA.
D-Gal alpha 1->6D-Gal alpha 1->6D-Glucose <=> D-Galactose. D-Gal alpha 1->6D-Gal alpha 1->6D-Glucose + H2O <=> D-Galactose + Melibiose (R05549, EC 3.2.1.22). Catalysed by alpha-galactosidase: GLA.
Raffinose <=> Stachyose. Stachyose + H2O <=> Raffinose + D-Galactose (R03634, EC 3.2.1.22). Catalysed by alpha-galactosidase: GLA.
1-Alkyl-2-acylglycerol <=> 1-Alkyl-2-acylglycerophosphoethanolamine. CDP-ethanolamine + 1-Alkyl-2-acylglycerol <=> CMP + 1-Alkyl-2-acylglycerophosphoethanolamine (R06364, EC 2.7.8.1). Catalysed by choline/ethanolamine phosphotransferase: CEPT1.
sn-Glycerol 3-phosphate <=> Glycerone phosphate. sn-Glycerol 3-phosphate + NAD+ <=> Glycerone phosphate + NADH + H+ (R00842, EC 1.1.1.8). Catalysed by glycerol-3-phosphate dehydrogenase (NAD+): GPD1L (136560034), GPD1 (136567993).
sn-Glycerol 3-phosphate <=> Glycerol. ATP + Glycerol <=> ADP + sn-Glycerol 3-phosphate (R00847, EC 2.7.1.30). Catalysed by glycerol kinase: GK (136553723).
sn-Glycerol 3-phosphate <=> Glycerone phosphate. sn-Glycerol 3-phosphate + FAD <=> Glycerone phosphate + FADH2 (R00848, EC 1.1.5.3). Catalysed by glycerol-3-phosphate dehydrogenase: GPD2 (136558779).
Acylglycerone phosphate <=> O-Alkylglycerone phosphate. Acylglycerone phosphate + Long-chain alcohol <=> O-Alkylglycerone phosphate + Long-chain acid anion (R04311, EC 2.5.1.26). Catalysed by alkyldihydroxyacetonephosphate synthase: AGPS (136558594).
1-Alkyl-2-acetyl-sn-glycerol <=> 2-Acetyl-1-alkyl-sn-glycero-3-phosphocholine. CDP-choline + 1-Alkyl-2-acetyl-sn-glycerol <=> CMP + 2-Acetyl-1-alkyl-sn-glycero-3-phosphocholine (R04321, EC 2.7.8.2). Catalysed by choline/ethanolamine phosphotransferase: CEPT1.
1-Organyl-2-lyso-sn-glycero-3-phosphocholine <=> 1-Radyl-2-acyl-sn-glycero-3-phosphocholine. 1-Radyl-2-acyl-sn-glycero-3-phosphocholine + H2O <=> 1-Organyl-2-lyso-sn-glycero-3-phosphocholine + Carboxylate (R07387, EC 3.1.1.4). Catalysed by secretory phospholipase A2: PLA2G12A, PLA2G12B, PLA2G10, PLA2G1B, 136565508, 136565509, 136565549, 136568923; phospholipase B1, membrane-associated: PLB1; cytosolic phospholipase A2: 136557477; calcium-independent phospholipase A2: PLA2G6.
2-Acetyl-1-alkyl-sn-glycero-3-phosphocholine <=> 1-Organyl-2-lyso-sn-glycero-3-phosphocholine. 2-Acetyl-1-alkyl-sn-glycero-3-phosphocholine + H2O <=> 1-Organyl-2-lyso-sn-glycero-3-phosphocholine + Acetate (R04452, EC 3.1.1.47). Catalysed by platelet-activating factor acetylhydrolase IB subunit beta/gamma: PAFAH1B2 (136565743).
1,2-Diacyl-sn-glycerol <=> Phosphatidate. ATP + 1,2-Diacyl-sn-glycerol <=> ADP + Phosphatidate (R02240, EC 2.7.1.107). Catalysed by diacylglycerol kinase (ATP): DGKI (136556610), DGKZ (136557504), DGKB (136559079), 136560527, DGKD (136560913), DGKK (136562493), DGKE (136566661), DGKQ (136569353), DGKH (136571022).
N-Acetyl-D-glucosamine 6-phosphate <=> D-Glucosamine 6-phosphate. N-Acetyl-D-glucosamine 6-phosphate + H2O <=> D-Glucosamine 6-phosphate + Acetate (R02059, EC 3.5.1.25). Catalysed by N-acetylglucosamine-6-phosphate deacetylase: AMDHD2 (136563347).
cis-4-Hydroxy-D-proline <=> 1-Pyrroline-4-hydroxy-2-carboxylate. cis-4-Hydroxy-D-proline + Oxygen <=> 1-Pyrroline-4-hydroxy-2-carboxylate + Hydrogen peroxide (R04221, EC 1.4.3.3). Catalysed by D-amino-acid oxidase: DAO.
3-(Methylthio)propanoate <=> 1,2-Dihydroxy-5-(methylthio)pent-1-en-3-one. 1,2-Dihydroxy-5-(methylthio)pent-1-en-3-one + Oxygen <=> 3-(Methylthio)propanoate + Formate + CO (R07363, EC 1.13.11.53). Catalysed by 1,2-dihydroxy-3-keto-5-methylthiopentene dioxygenase: ADI1.
Phytic acid <=> 1-Diphosinositol pentakisphosphate. ATP + Phytic acid <=> ADP + 1-Diphosinositol pentakisphosphate (R05799, EC 2.7.4.24). Catalysed by inositol-hexakisphosphate/diphosphoinositol-pentakisphosphate 1-kinase: PPIP5K1 (136562183), PPIP5K2 (136569351).
1-Diphosinositol pentakisphosphate <=> 1D-myo-Inositol 1,5-bis(diphosphate) 2,3,4,6-tetrakisphosphate. ATP + 1-Diphosinositol pentakisphosphate <=> ADP + 1D-myo-Inositol 1,5-bis(diphosphate) 2,3,4,6-tetrakisphosphate (R10548, EC 2.7.4.21). Catalysed by inositol-hexakisphosphate 5-kinase: IP6K1 (136561584), IP6K2 (136561705).
Phytic acid <=> 5-PP-InsP5. ATP + Phytic acid <=> ADP + 5-PP-InsP5 (R09087, EC 2.7.4.21). Catalysed by inositol-hexakisphosphate 5-kinase: IP6K1, IP6K2.
5-PP-InsP5 <=> 1D-myo-Inositol 1,5-bis(diphosphate) 2,3,4,6-tetrakisphosphate. ATP + 5-PP-InsP5 <=> ADP + 1D-myo-Inositol 1,5-bis(diphosphate) 2,3,4,6-tetrakisphosphate (R08964, EC 2.7.4.24). Catalysed by inositol-hexakisphosphate/diphosphoinositol-pentakisphosphate 1-kinase: PPIP5K1, PPIP5K2.
Calcidiol <=> Secalciferol. Calcidiol + 2 Reduced adrenal ferredoxin + 2 H+ + Oxygen <=> Secalciferol + 2 Oxidized adrenal ferredoxin + H2O (R09516, EC 1.14.15.16). Catalysed by vitamin D3 24-hydroxylase: CYP24A1 (136563990).
Calcitriol <=> Calcitetrol. Calcitriol + 2 Reduced adrenal ferredoxin + 2 H+ + Oxygen <=> Calcitetrol + 2 Oxidized adrenal ferredoxin + H2O (R09515, EC 1.14.15.16). Catalysed by vitamin D3 24-hydroxylase: CYP24A1.
1-Acylglycerol <=> 1,2-Diacyl-sn-glycerol. Acyl-CoA + 1-Acylglycerol <=> CoA + 1,2-Diacyl-sn-glycerol (R03755, EC 2.3.1.22). Catalysed by 2-acylglycerol O-acyltransferase 2: MOGAT2 (136568506); 2-acylglycerol O-acyltransferase 1: MOGAT1 (136560592).
1-Acylglycerol <=> 1,2-Diacyl-sn-glycerol. 2,3-Dehydroacyl-CoA + 1-Acylglycerol <=> CoA + 1,2-Diacyl-sn-glycerol (R03756, EC 2.3.1.22). Catalysed by 2-acylglycerol O-acyltransferase 2: MOGAT2; 2-acylglycerol O-acyltransferase 1: MOGAT1.
Lactosylceramide <=> Globotriaosylceramide. H2O + Globotriaosylceramide <=> D-Galactose + Lactosylceramide (R05961, EC 3.2.1.22). Catalysed by alpha-galactosidase: GLA.
Galactosylgloboside <=> Monosialylgalactosylgloboside. CMP-N-acetylneuraminate + Galactosylgloboside <=> CMP + Monosialylgalactosylgloboside (R05967, EC 2.4.3.2). Catalysed by beta-galactoside alpha-2,3-sialyltransferase (sialyltransferase 4B): ST3GAL2.
Monosialylgalactosylgloboside <=> V3(NeuAc)2-Gb5Cer. Monosialylgalactosylgloboside + CMP-N-acetylneuraminate <=> V3(NeuAc)2-Gb5Cer + CMP (R13175, EC 2.4.3.8). Catalysed by alpha-N-acetylneuraminate alpha-2,8-sialyltransferase (sialyltransferase 8A): ST8SIA1.
GM1 <=> GD1a. CMP-N-acetylneuraminate + GM1 <=> CMP + GD1a (R05942, EC 2.4.3.2). Catalysed by beta-galactoside alpha-2,3-sialyltransferase (sialyltransferase 4B): ST3GAL2.
GD1a <=> GT1a. CMP-N-acetylneuraminate + GD1a <=> CMP + GT1a (R05943, EC 2.4.3.-). Catalysed by alpha-N-acetyl-neuraminate alpha-2,8-sialyltransferase (sialyltransferase 8E): ST8SIA5.
GM2 <=> GM1. GM1 + H2O <=> GM2 + D-Galactose (R06010, EC 3.2.1.23). Catalysed by beta-galactosidase: GLB1.
GD1b <=> GT1b. CMP-N-acetylneuraminate + GD1b <=> CMP + GT1b (R05949, EC 2.4.3.2). Catalysed by beta-galactoside alpha-2,3-sialyltransferase (sialyltransferase 4B): ST3GAL2.
GT1b <=> GQ1b. CMP-N-acetylneuraminate + GT1b <=> CMP + GQ1b (R05950, EC 2.4.99.-). Catalysed by alpha-N-acetyl-neuraminate alpha-2,8-sialyltransferase (sialyltransferase 8E): ST8SIA5.
Choline phosphate <=> Choline. Choline phosphate + H2O <=> Choline + Orthophosphate (R06871, EC 3.1.3.75). Catalysed by phosphoethanolamine/phosphocholine phosphatase: PHOSPHO1 (136567513).
Phosphatidylethanolamine <=> Phosphatidate. Phosphatidylethanolamine + H2O <=> Ethanolamine + Phosphatidate (R02051, EC 3.1.4.4). Catalysed by phospholipase D1/2: PLD1; phospholipase D3/4: PLD4.
Phosphatidylethanolamine <=> Phosphatidylserine. Phosphatidylethanolamine + L-Serine <=> Phosphatidylserine + Ethanolamine (R07376, EC 2.7.8.29). Catalysed by phosphatidylserine synthase 2: PTDSS2 (136557609).
CDP-diacylglycerol <=> Phosphatidylglycerophosphate. CDP-diacylglycerol + sn-Glycerol 3-phosphate <=> CMP + Phosphatidylglycerophosphate (R01801, EC 2.7.8.5). Catalysed by CDP-diacylglycerol---glycerol-3-phosphate 3-phosphatidyltransferase: PGS1 (136566681).
CDP-diacylglycerol + Phosphatidylglycerol <=> Cardiolipin. Phosphatidylglycerol + CDP-diacylglycerol <=> Cardiolipin + CMP (R02030, EC 2.7.8.41). Catalysed by cardiolipin synthase (CMP-forming): CRLS1 (136555222).
D-Glucose 6-phosphate <=> D-Glucose. ATP + D-Glucose <=> ADP + D-Glucose 6-phosphate (R00299, EC 2.7.1.2). Catalysed by glucokinase: GCK.
D-Glucose 6-phosphate <=> D-Glucose. D-Glucose 6-phosphate + H2O <=> D-Glucose + Orthophosphate (R00303, EC 3.1.3.9). Catalysed by glucose-6-phosphatase: G6PC2, G6PC1, G6PC3.
D-Glucose 6-phosphate <=> 1D-myo-Inositol 3-phosphate (R07324, EC 5.5.1.4). Catalysed by myo-inositol-1-phosphate synthase: ISYNA1 (136566805).
D-Ornithine <=> 5-Amino-2-oxopentanoic acid. D-Ornithine + H2O + Oxygen <=> 5-Amino-2-oxopentanoic acid + Ammonia + Hydrogen peroxide (R02457, EC 1.4.3.3). Catalysed by D-amino-acid oxidase: DAO.
Lactosylceramide <=> Glucosylceramide. Lactosylceramide + H2O <=> Glucosylceramide + D-Galactose (R03355, EC 3.2.1.23). Catalysed by beta-galactosidase: GLB1.
Asialo-GM1 <=> GM1b. CMP-N-acetylneuraminate + Asialo-GM1 <=> CMP + GM1b (R05957, EC 2.4.3.2). Catalysed by beta-galactoside alpha-2,3-sialyltransferase (sialyltransferase 4B): ST3GAL2.
GM1b <=> GD1c. CMP-N-acetylneuraminate + GM1b <=> CMP + GD1c (R05958). Catalysed by alpha-N-acetyl-neuraminate alpha-2,8-sialyltransferase (sialyltransferase 8E): ST8SIA5.
Lactosylceramide <=> Lactosylceramide sulfate. 3'-Phosphoadenylyl sulfate + Lactosylceramide <=> Adenosine 3',5'-bisphosphate + Lactosylceramide sulfate (R12960, EC 2.8.2.11). Catalysed by galactosylceramide sulfotransferase: GAL3ST1.
Lactosylceramide <=> Lactosylceramide sulfate. Lactosylceramide sulfate + H2O <=> Lactosylceramide + Sulfate (R12961, EC 3.1.6.8). Catalysed by arylsulfatase A: ARSA.
Glutathione <=> Cys-Gly. Glutathione + H2O <=> Cys-Gly + L-Glutamate (R00494, EC 3.4.19.13). Catalysed by gamma-glutamyltranspeptidase / glutathione hydrolase: GGT7 (136563873); gamma-glutamyltranspeptidase / glutathione hydrolase / leukotriene-C4 hydrolase: GGT1 (136564215), GGT5 (136564239).
Cys-Gly <=> Glycine + L-Cysteine. Cys-Gly + H2O <=> L-Cysteine + Glycine (R00899, EC 3.4.11.2). Catalysed by aminopeptidase N: ANPEP (136562127).
Glutathione <=> (5-L-Glutamyl)-L-amino acid. Glutathione + L-Amino acid <=> Cys-Gly + (5-L-Glutamyl)-L-amino acid (R01262, EC 2.3.2.2). Catalysed by gamma-glutamyltranspeptidase / glutathione hydrolase: GGT7; gamma-glutamyltranspeptidase / glutathione hydrolase / leukotriene-C4 hydrolase: GGT1, GGT5.
(5-L-Glutamyl)-L-amino acid <=> 5-Oxoproline. (5-L-Glutamyl)-L-amino acid <=> 5-Oxoproline + L-Amino acid (R03749, EC 4.3.2.9). Catalysed by gamma-glutamylcyclotransferase: GGCT.
Glutathione <=> R-S-Glutathione. RX + Glutathione <=> Halide + R-S-Glutathione (R03522, EC 2.5.1.18). Catalysed by prostaglandin-H2 D-isomerase / glutathione transferase: HPGDS (136555934); glutathione S-transferase kappa 1: GSTK1 (136571663); glutathione transferase: LANCL1 (136558769).
R-S-Glutathione <=> R-S-Cysteinylglycine. R-S-Glutathione + H2O <=> R-S-Cysteinylglycine + L-Glutamate (R03916, EC 2.3.2.2). Catalysed by gamma-glutamyltranspeptidase / glutathione hydrolase: GGT7; gamma-glutamyltranspeptidase / glutathione hydrolase / leukotriene-C4 hydrolase: GGT1, GGT5.
R-S-Cysteinylglycine <=> S-Substituted L-cysteine. R-S-Cysteinylglycine + H2O <=> S-Substituted L-cysteine + Glycine (R04951, EC 3.4.11.2). Catalysed by aminopeptidase N: ANPEP.
S-Substituted L-cysteine <=> S-Substituted N-acetyl-L-cysteine. Acetyl-CoA + S-Substituted L-cysteine <=> CoA + S-Substituted N-acetyl-L-cysteine (R04950, EC 2.3.1.80). Catalysed by N-acetyltransferase 8: NAT8 (136556212).
Glutathione disulfide <=> Glutathione. 2 Glutathione + NADP+ <=> Glutathione disulfide + NADPH + H+ (R00115, EC 1.8.1.7). Catalysed by glutathione reductase (NADPH): GSR (136555856).
Glutathione <=> 5-Oxoproline + Cys-Gly. Glutathione <=> Cys-Gly + 5-Oxoproline (R11861, EC 4.3.2.7). Catalysed by glutathione-specific gamma-glutamylcyclotransferase: CHAC2 (136554232), CHAC1 (136557705).
Glutathione disulfide <=> Glutathione. Hydrogen peroxide + 2 Glutathione <=> Glutathione disulfide + 2 H2O (R00274, EC 1.11.1.9). Catalysed by glutathione peroxidase: GPX2 (136557523), GPX7 (136560137), GPX1 (136561649), GPX3 (136562877), GPX8 (136568927).
Glutathione disulfide <=> Glutathione. Insulin + 2 Glutathione <=> Reduced insulin + Glutathione disulfide (R02824, EC 1.8.4.2). Catalysed by protein-disulfide reductase (glutathione): TXNDC12 (136560287).
Glutathione disulfide <=> Glutathione. Protein dithiol + Glutathione disulfide <=> Protein disulfide + 2 Glutathione (R03915, EC 1.8.4.2). Catalysed by protein-disulfide reductase (glutathione): TXNDC12.
Glutathione disulfide <=> Glutathione. 2 Glutathione + ROOH <=> Glutathione disulfide + H2O + ROH (R12578, EC 1.11.1.27). Catalysed by peroxiredoxin 6: PRDX6.
Lc4Cer <=> 3'-isoLM1. CMP-N-acetylneuraminate + Lc4Cer <=> CMP + 3'-isoLM1 (R06153, EC 2.4.3.6). Catalysed by N-acetyllactosaminide alpha-2,3-sialyltransferase (sialyltransferase 6): ST3GAL3 (136559910); beta-galactoside alpha-2,3-sialyltransferase (sialyltransferase 4C): ST3GAL4 (136565782).
IV2Fuc-Lc4Cer <=> Type IB glycolipid. UDP-D-galactose + IV2Fuc-Lc4Cer <=> UDP + Type IB glycolipid (R06168, EC 2.4.1.37). Catalysed by histo-blood group ABO system transferase: 136567169.
Paragloboside <=> nLc5Cer. UDP-N-acetyl-D-glucosamine + Paragloboside <=> UDP + nLc5Cer (R05975, EC 2.4.1.149). Catalysed by N-acetyllactosaminide beta-1,3-N-acetylglucosaminyltransferase: B3GNT2 (136554427).
nLc5Cer <=> nLc6Cer. UDP-D-galactose + nLc5Cer <=> UDP + nLc6Cer (R06033, EC 2.4.1.-). Catalysed by beta-1,4-galactosyltransferase 1: B4GALT1; beta-1,4-galactosyltransferase 3: B4GALT3, 136569016.
IV2Fuc-nLc4Cer <=> Type II B antigen. UDP-D-galactose + IV2Fuc-nLc4Cer <=> UDP + Type II B antigen (R06029, EC 2.4.1.37). Catalysed by histo-blood group ABO system transferase: 136567169.
IV2Fuc-nLc4Cer <=> III3,IV2Fuc-nLc4Cer. GDP-L-fucose + IV2Fuc-nLc4Cer <=> GDP + III3,IV2Fuc-nLc4Cer (R06095, EC 2.4.1.152). Catalysed by 4-galactosyl-N-acetylglucosaminide 3-alpha-L-fucosyltransferase: FUT9 (136555017).
Paragloboside <=> III3Fuc-nLc4Cer. GDP-L-fucose + Paragloboside <=> GDP + III3Fuc-nLc4Cer (R06025, EC 2.4.1.152). Catalysed by 4-galactosyl-N-acetylglucosaminide 3-alpha-L-fucosyltransferase: FUT9.
Dolichyl diphosphate <=> Dolichyl phosphate. Dolichyl diphosphate + H2O <=> Dolichyl phosphate + Orthophosphate (R01004, EC 3.6.1.43). Catalysed by dolichyldiphosphatase: DOLPP1 (136564624).
Pyridoxal <=> Pyridoxal phosphate. Pyridoxal phosphate + H2O <=> Pyridoxal + Orthophosphate (R00173, EC 3.1.3.74). Catalysed by pyridoxal phosphatase: PDXP; pyridoxal phosphate phosphatase PHOSPHO2: PHOSPHO2.
P1,P3-Bis(5'-adenosyl) triphosphate <=> ADP. P1,P3-Bis(5'-adenosyl) triphosphate + H2O <=> ADP + AMP (R00187, EC 3.6.1.29). Catalysed by bis(5'-adenosyl)-triphosphatase: FHIT (136561694); ectonucleotide pyrophosphatase/phosphodiesterase family member 4: ENPP4 (136555061).
L-Asparagine <=> L-Aspartate. L-Asparagine + H2O <=> L-Aspartate + Ammonia (R00485, EC 3.5.1.1). Catalysed by L-asparaginase / beta-aspartyl-peptidase: ASRGL1 (136554988).
L-Asparagine <=> L-Aspartate. ATP + L-Aspartate + L-Glutamine + H2O <=> AMP + Diphosphate + L-Asparagine + L-Glutamate (R00578, EC 6.3.5.4). Catalysed by asparagine synthase (glutamine-hydrolysing): ASNS (136558904).
ITP <=> IDP. ITP + H2O <=> IDP + Orthophosphate (R00719, EC 3.6.1.5). Catalysed by apyrase: ENTPD1, ENTPD3, ENTPD8, 136564748.
IDP <=> IMP. IDP + H2O <=> IMP + Orthophosphate (R00961, EC 3.6.1.5, 3.6.1.6). Catalysed by apyrase: ENTPD1, ENTPD3, ENTPD8, 136564748; ectonucleoside triphosphate diphosphohydrolase 5/6: ENTPD6, ENTPD5; soluble calcium-activated nucleotidase 1: CANT1; ectonucleoside triphosphate diphosphohydrolase 4: ENTPD4.
Ethanol <=> Acetaldehyde. Ethanol + NADP+ <=> Acetaldehyde + NADPH + H+ (R00746, EC 1.1.1.2). Catalysed by alcohol dehydrogenase (NADP+): AKR1A1.
Ethanol <=> Acetaldehyde. Ethanol + NAD+ <=> Acetaldehyde + NADH + H+ (R00754, EC 1.1.1.1). Catalysed by S-(hydroxymethyl)glutathione dehydrogenase / alcohol dehydrogenase: 136555939.
P1,P4-Bis(5'-uridyl) tetraphosphate <=> UTP. P1,P4-Bis(5'-uridyl) tetraphosphate + H2O <=> UTP + UMP (R00969, EC 3.6.1.17). Catalysed by bis(5'-nucleosidyl)-tetraphosphatase: NUDT2.
Dolichyl phosphate D-mannose <=> GDP-mannose + Dolichyl phosphate. GDP-mannose + Dolichyl phosphate <=> GDP + Dolichyl phosphate D-mannose (R01009, EC 2.4.1.83). Catalysed by dolichol phosphate-mannose biosynthesis regulatory protein: DPM2.
D-Ribose <=> D-Ribose 5-phosphate. ATP + D-Ribose <=> ADP + D-Ribose 5-phosphate (R01051, EC 2.7.1.15). Catalysed by ribokinase: RBKS (136554514).
ADP-ribose <=> D-Ribose 5-phosphate. ADP-ribose + H2O <=> AMP + D-Ribose 5-phosphate (R01054, EC 3.6.1.13, 3.6.1.53). Catalysed by manganese-dependent ADP-ribose/CDP-alcohol diphosphatase: ADPRM (136566430); ADP-ribose diphosphatase / 8-oxo-dGDP phosphatase / ADP-D-ribose pyrophosphorylase: NUDT5 (136557299); ADP-ribose diphosphatase: NUDT9 (136555355).
P1,P4-Bis(5'-guanosyl) tetraphosphate <=> GTP. P1,P4-Bis(5'-guanosyl) tetraphosphate + H2O <=> GTP + GMP (R01232, EC 3.6.1.17). Catalysed by bis(5'-nucleosidyl)-tetraphosphatase: NUDT2.
2-Oxosuccinamate <=> Oxaloacetate. 2-Oxosuccinamate + H2O <=> Oxaloacetate + Ammonia (R00348, EC 3.5.1.3). Catalysed by omega-amidase: NIT2.
Acyl-[acyl-carrier protein] <=> trans-2,3-Dehydroacyl-[acyl-carrier protein]. Acyl-[acyl-carrier protein] + NADP+ <=> trans-2,3-Dehydroacyl-[acyl-carrier protein] + NADPH + H+ (R01404, EC 1.3.1.-). Catalysed by fatty acid synthase, animal type: FASN; mitochondrial enoyl-[acyl-carrier protein] reductase / trans-2-enoyl-CoA reductase: MECR.
Cob(I)alamin <=> Cobamide coenzyme. ATP + Cob(I)alamin <=> Triphosphate + Cobamide coenzyme (R01492, EC 2.5.1.17). Catalysed by cob(I)alamin adenosyltransferase: MMAB.
Deoxycytidine <=> dCMP. dCMP + H2O <=> Deoxycytidine + Orthophosphate (R01664, EC 3.1.3.5, 3.1.3.89). Catalysed by 5'-nucleotidase: NT5C1B, 136557614, NT5C2, NT5M, NT5C1A, NT5C, 136567630; 5'-deoxynucleotidase: HDDC2.
Deoxycytidine <=> dCMP. ATP + Deoxycytidine <=> ADP + dCMP (R01666, EC 2.7.1.74). Catalysed by deoxycitidine/deoxyadenosine/deoxyguanosine kinase: DCK, 136563152.
Pyridoxal <=> 4-Pyridoxate. Pyridoxal + Oxygen + H2O <=> 4-Pyridoxate + Hydrogen peroxide (R01709, EC 1.2.3.1). Catalysed by aldehyde oxidase: AOX1.
(R)-S-Lactoylglutathione <=> (R)-Lactate. (R)-S-Lactoylglutathione + H2O <=> Glutathione + (R)-Lactate (R01736, EC 3.1.2.6). Catalysed by hydroxyacylglutathione hydrolase: 136563279.
Sedoheptulose <=> Sedoheptulose 7-phosphate. ATP + Sedoheptulose <=> ADP + Sedoheptulose 7-phosphate (R01844, EC 2.7.1.14). Catalysed by sedoheptulokinase: SHPK (136565039).
Imidazole-4-acetaldehyde <=> Imidazole-4-acetate. Imidazole-4-acetaldehyde + NAD+ + H2O <=> Imidazole-4-acetate + NADH + H+ (R04065, EC 1.2.1.3). Catalysed by aldehyde dehydrogenase family 9 member A1: ALDH9A1; aldehyde dehydrogenase family 7 member A1: ALDH7A1.
Methylimidazole acetaldehyde <=> Methylimidazoleacetic acid. Methylimidazole acetaldehyde + NAD+ + H2O <=> Methylimidazoleacetic acid + NADH + H+ (R04996, EC 1.2.1.5). Catalysed by aldehyde dehydrogenase (NAD(P)+): 136557519.
5alpha-Pregnane-3,20-dione <=> Progesterone. 5alpha-Pregnane-3,20-dione + NADP+ <=> Progesterone + NADPH + H+ (R02208, EC 1.3.1.22). Catalysed by 3-oxo-5-alpha-steroid 4-dehydrogenase 2: SRD5A2; 3-oxo-5-alpha-steroid 4-dehydrogenase 3 / polyprenol reductase: SRD5A3.
Prostaglandin H2 <=> Prostaglandin G2. Prostaglandin H2 + Acceptor + H2O <=> Prostaglandin G2 + Reduced acceptor (R00073, EC 1.14.99.1). Catalysed by prostaglandin-endoperoxide synthase 1: PTGS1 (136564656); prostaglandin-endoperoxide synthase 2: PTGS2 (136560060).
Prostaglandin G2 <=> Arachidonate. Arachidonate + 2 Oxygen <=> Prostaglandin G2 (R01590, EC 1.14.99.1). Catalysed by prostaglandin-endoperoxide synthase 1: PTGS1; prostaglandin-endoperoxide synthase 2: PTGS2.
Arachidonate <=> Phosphatidylcholine. Phosphatidylcholine + H2O <=> 1-Acyl-sn-glycero-3-phosphocholine + Arachidonate (R01317, EC 3.1.1.4). Catalysed by secretory phospholipase A2: PLA2G12A, PLA2G12B, PLA2G10, PLA2G1B, 136565508, 136565509, 136565549, 136568923; phospholipase B1, membrane-associated: PLB1; cytosolic phospholipase A2: 136557477; calcium-independent phospholipase A2: PLA2G6.
Arachidonate <=> 14,15-EET. Arachidonate + Oxygen + NADPH + H+ <=> 14,15-EET + NADP+ + H2O (R07048, EC 1.14.14.1). Catalysed by cytochrome P450 family 2 subfamily C: 136559213.
Arachidonate <=> 11,12-EET. Arachidonate + Oxygen + NADPH + H+ <=> 11,12-EET + NADP+ + H2O (R07050, EC 1.14.14.1). Catalysed by cytochrome P450 family 2 subfamily C: 136559213.
Arachidonate <=> 8,9-EET. Arachidonate + Oxygen + NADPH + H+ <=> 8,9-EET + NADP+ + H2O (R07051, EC 1.14.14.1). Catalysed by cytochrome P450 family 2 subfamily C: 136559213.
Arachidonate <=> 5,6-EET. Arachidonate + Oxygen + NADPH + H+ <=> 5,6-EET + NADP+ + H2O (R07052, EC 1.14.14.1). Catalysed by cytochrome P450 family 2 subfamily C: 136559213.
Prostaglandin D2 <=> Prostaglandin H2. Prostaglandin H2 <=> Prostaglandin D2 (R02266, EC 5.3.99.2). Catalysed by prostaglandin-H2 D-isomerase / glutathione transferase: HPGDS.
Thromboxane A2 <=> Prostaglandin H2. Prostaglandin H2 <=> Thromboxane A2 (R02268, EC 5.3.99.5). Catalysed by thromboxane-A synthase: TBXAS1 (136556575).
Nicotinamide-beta-riboside <=> Nicotinamide D-ribonucleotide. Nicotinamide D-ribonucleotide + H2O <=> Nicotinamide-beta-riboside + Orthophosphate (R02323, EC 3.1.3.5). Catalysed by 5'-nucleotidase: NT5C1B, 136557614, NT5C2, NT5M, NT5C1A, NT5C, 136567630.
Nicotinamide D-ribonucleotide <=> NAD+. NAD+ + H2O <=> AMP + Nicotinamide D-ribonucleotide (R00103, EC 3.6.1.22, 3.6.1.9). Catalysed by ectonucleotide pyrophosphatase/phosphodiesterase family member 1/3: ENPP3, ENPP1; NAD+ diphosphatase: NUDT13, NUDT12.
Nicotinamide D-ribonucleotide <=> NAD+. ATP + Nicotinamide D-ribonucleotide <=> Diphosphate + NAD+ (R00137, EC 2.7.7.1, 2.7.7.18). Catalysed by nicotinamide mononucleotide adenylyltransferase: NMNAT2, NMNAT3, NMNAT1.
Nicotinamide D-ribonucleotide <=> Nicotinamide. Nicotinamide D-ribonucleotide + Diphosphate <=> Nicotinamide + 5-Phospho-alpha-D-ribose 1-diphosphate (R01271, EC 2.4.2.12). Catalysed by nicotinamide phosphoribosyltransferase: NAMPT (136557200).
Nicotinamide-beta-riboside <=> Nicotinamide D-ribonucleotide. ATP + Nicotinamide-beta-riboside <=> ADP + Nicotinamide D-ribonucleotide (R02324, EC 2.7.1.22). Catalysed by nicotinamide/nicotinate riboside kinase: 136562372, NMRK2, NMRK1.
Bilirubin <=> Bilirubin beta-diglucuronide. 2 UDP-glucuronate + Bilirubin <=> 2 UDP + Bilirubin beta-diglucuronide (R02389, EC 2.4.1.17). Catalysed by glucuronosyltransferase: 136555437.
Bilirubin <=> Biliverdin. Bilirubin + NAD+ <=> Biliverdin + NADH + H+ (R02391, EC 1.3.1.24). Catalysed by biliverdin reductase: BLVRA (136561047).
Bilirubin <=> Biliverdin. Bilirubin + NADP+ <=> Biliverdin + NADPH + H+ (R02393, EC 1.3.1.24). Catalysed by biliverdin reductase: BLVRA.
Deoxycytidine <=> Deoxyuridine. Deoxycytidine + H2O <=> Deoxyuridine + Ammonia (R02485, EC 3.5.4.5). Catalysed by cytidine deaminase: CDA.
Deoxyuridine <=> dUMP. ATP + Deoxyuridine <=> ADP + dUMP (R02099, EC 2.7.1.21). Catalysed by thymidine kinase: TK2, TK1.
Deoxyuridine <=> dUMP. dUMP + H2O <=> Deoxyuridine + Orthophosphate (R02102, EC 3.1.3.5, 3.1.3.89). Catalysed by 5'-nucleotidase: NT5C1B, 136557614, NT5C2, NT5M, NT5C1A, NT5C, 136567630; 5'-deoxynucleotidase: HDDC2.
Deoxyuridine <=> Uracil. Deoxyuridine + Orthophosphate <=> Uracil + 2-Deoxy-D-ribose 1-phosphate (R02484, EC 2.4.2.3, 2.4.2.4). Catalysed by uridine phosphorylase: UPP1, UPP2; thymidine phosphorylase: TYMP.
(R)-Lactaldehyde <=> Methylglyoxal. (R)-Lactaldehyde + NAD+ <=> Methylglyoxal + NADH + H+ (R02527, EC 1.1.1.79). Catalysed by glyoxylate/hydroxypyruvate reductase: GRHPR.
(R)-S-Lactoylglutathione <=> Methylglyoxal. (R)-S-Lactoylglutathione <=> Glutathione + Methylglyoxal (R02530, EC 4.4.1.5). Catalysed by lactoylglutathione lyase: GLO1 (136554523).
Prostaglandin F2alpha <=> Prostaglandin E2. Prostaglandin F2alpha + NADP+ <=> Prostaglandin E2 + NADPH + H+ (R02581, EC 1.1.1.184, 1.1.1.189). Catalysed by carbonyl reductase 1: CBR1.
N-Trimethyl-2-aminoethylphosphonate <=> CMP-N-trimethyl-2-aminoethylphosphonate. CTP + N-Trimethyl-2-aminoethylphosphonate <=> Diphosphate + CMP-N-trimethyl-2-aminoethylphosphonate (R02590, EC 2.7.7.15). Catalysed by choline-phosphate cytidylyltransferase: PCYT1B, PCYT1A.
CMP-N-trimethyl-2-aminoethylphosphonate <=> Diacylglyceryl-N-trimethyl-2-aminoethylphosphonate. CMP-N-trimethyl-2-aminoethylphosphonate + 1,2-Diacyl-sn-glycerol <=> CMP + Diacylglyceryl-N-trimethyl-2-aminoethylphosphonate (R04922, EC 2.7.8.2). Catalysed by choline/ethanolamine phosphotransferase: CEPT1.
beta-D-Fructose 2,6-bisphosphate <=> beta-D-Fructose 6-phosphate. beta-D-Fructose 2,6-bisphosphate + H2O <=> beta-D-Fructose 6-phosphate + Orthophosphate (R02731, EC 3.1.3.46). Catalysed by 6-phosphofructo-2-kinase / fructose-2,6-biphosphatase 3: PFKFB3 (136557316); fructose-2,6-bisphosphatase: TIGAR (136556580).
2-Deoxy-D-ribose 5-phosphate <=> Deoxyribose. 2-Deoxy-D-ribose 5-phosphate + ADP <=> Deoxyribose + ATP (R02750, EC 2.7.1.15). Catalysed by ribokinase: RBKS.
(3R)-3-Hydroxyacyl-[acyl-carrier protein] <=> trans-2,3-Dehydroacyl-[acyl-carrier protein]. (3R)-3-Hydroxyacyl-[acyl-carrier protein] <=> trans-2,3-Dehydroacyl-[acyl-carrier protein] + H2O (R10208, EC 4.2.1.-). Catalysed by 3-hydroxyacyl-thioester dehydratase, animal type: HTD2.
P1,P4-Bis(5'-xanthosyl) tetraphosphate <=> XTP. P1,P4-Bis(5'-xanthosyl) tetraphosphate + H2O <=> XTP + Xanthosine 5'-phosphate (R02805, EC 3.6.1.17). Catalysed by bis(5'-nucleosidyl)-tetraphosphatase: NUDT2.
Pantetheine <=> Pantetheine 4'-phosphate. ATP + Pantetheine <=> ADP + Pantetheine 4'-phosphate (R02971, EC 2.7.1.33). Catalysed by type II pantothenate kinase: PANK2, PANK1, PANK3.
Leukotriene B4 <=> Leukotriene A4. Leukotriene A4 + H2O <=> Leukotriene B4 (R03057, EC 3.3.2.6). Catalysed by leukotriene-A4 hydrolase: LTA4H (136556459).
Leukotriene A4 <=> 5(S)-HPETE. 5(S)-HPETE <=> Leukotriene A4 + H2O (R03058, EC 1.13.11.34). Catalysed by arachidonate 5-lipoxygenase: ALOX5 (136559397).
5(S)-HPETE <=> Arachidonate. Arachidonate + Oxygen <=> 5(S)-HPETE (R01595, EC 1.13.11.34). Catalysed by arachidonate 5-lipoxygenase: ALOX5.
3-Mercaptolactate <=> Mercaptopyruvate. 3-Mercaptolactate + NAD+ <=> Mercaptopyruvate + NADH + H+ (R03104, EC 1.1.1.27). Catalysed by L-lactate dehydrogenase: 136557508, LDHB.
4-Trimethylammoniobutanal <=> 4-Trimethylammoniobutanoate. 4-Trimethylammoniobutanal + NAD+ + H2O <=> 4-Trimethylammoniobutanoate + NADH + H+ (R03283, EC 1.2.1.3, 1.2.1.47). Catalysed by aldehyde dehydrogenase family 9 member A1: ALDH9A1; aldehyde dehydrogenase family 7 member A1: ALDH7A1.
Pseudouridine <=> Pseudouridine 5'-phosphate. ATP + Pseudouridine <=> ADP + Pseudouridine 5'-phosphate (R03315, EC 2.7.1.83). Catalysed by pseudouridylate synthase / pseudouridine kinase: 136557211.
D-myo-Inositol 1,3-bisphosphate <=> Inositol 1-phosphate. D-myo-Inositol 1,3-bisphosphate + H2O <=> Inositol 1-phosphate + Orthophosphate (R03330, EC 3.1.3.64). Catalysed by myotubularin: MTM1.
Protein lysine <=> Procollagen 5-hydroxy-L-lysine. Protein lysine + 2-Oxoglutarate + Oxygen <=> Procollagen 5-hydroxy-L-lysine + Succinate + CO2 (R03376, EC 1.14.11.4). Catalysed by procollagen-lysine,2-oxoglutarate 5-dioxygenase 2: PLOD2 (136560694).
Procollagen 5-hydroxy-L-lysine <=> 5-(D-Galactosyloxy)-L-lysine-procollagen. UDP-alpha-D-galactose + Procollagen 5-hydroxy-L-lysine <=> UDP + 5-(D-Galactosyloxy)-L-lysine-procollagen (R03380, EC 2.4.1.50). Catalysed by collagen beta-1,O-galactosyltransferase: COLGALT2 (136559893), 136569986.
1-(1-Alkenyl)-sn-glycero-3-phosphoethanolamine <=> sn-Glycero-3-phosphoethanolamine. 1-(1-Alkenyl)-sn-glycero-3-phosphoethanolamine + H2O <=> Aldehyde + sn-Glycero-3-phosphoethanolamine (R03415, EC 3.3.2.2). Catalysed by alkenylglycerophosphocholine hydrolase: TMEM86A (136557510).
N6,N6,N6-Trimethyl-L-lysine <=> (3S)-3-Hydroxy-N6,N6,N6-trimethyl-L-lysine. N6,N6,N6-Trimethyl-L-lysine + 2-Oxoglutarate + Oxygen <=> (3S)-3-Hydroxy-N6,N6,N6-trimethyl-L-lysine + Succinate + CO2 (R03451, EC 1.14.11.8). Catalysed by trimethyllysine dioxygenase: TMLHE (136562541).
1D-myo-Inositol 3,4,5,6-tetrakisphosphate <=> 1D-myo-Inositol 1,3,4,5,6-pentakisphosphate. ATP + 1D-myo-Inositol 3,4,5,6-tetrakisphosphate <=> ADP + 1D-myo-Inositol 1,3,4,5,6-pentakisphosphate (R03479, EC 2.7.1.134). Catalysed by inositol-1,3,4-trisphosphate 5/6-kinase / inositol-tetrakisphosphate 1-kinase: ITPK1.
Phylloquinone <=> Vitamin K1 epoxide. Phylloquinone + Oxidized dithiothreitol + H2O <=> Vitamin K1 epoxide + Dithiothreitol (R03511, EC 1.17.4.4). Catalysed by vitamin-K-epoxide reductase (warfarin-sensitive): VKORC1L1 (136565118).
Vitamin K1 epoxide <=> Phylloquinol. Gla protein + Vitamin K1 epoxide + H2O <=> Gla protein precursor + Phylloquinol + CO2 + Oxygen (R05144, EC 4.1.1.90). Catalysed by vitamin K-dependent gamma-carboxylase: GGCX (136567753).
2-Hydroxyglutarate <=> 2-Oxoglutarate. 2-Hydroxyglutarate + FAD <=> 2-Oxoglutarate + FADH2 (R03534, EC 1.1.99.2). Catalysed by 2-hydroxyglutarate dehydrogenase: L2HGDH (136557704).
Carbamate <=> Carbamoyl phosphate. ATP + Carbamate <=> ADP + Carbamoyl phosphate (R01395, EC 6.3.5.5). Catalysed by carbamoyl-phosphate synthase / aspartate carbamoyltransferase / dihydroorotase: CAD.
L-Selenocysteine <=> L-Alanine + Hydrogen selenide. L-Selenocysteine + Reduced acceptor <=> Hydrogen selenide + L-Alanine + Acceptor (R03599, EC 4.4.1.16). Catalysed by selenocysteine lyase: SCLY (136560529).
Hydrogen selenide <=> Selenophosphoric acid. ATP + Hydrogen selenide + H2O <=> AMP + Selenophosphoric acid + Orthophosphate (R03595, EC 2.7.9.3). Catalysed by selenide, water dikinase: SEPHS1 (136557284), 136570027.
Selenophosphoric acid <=> L-Selenocysteinyl-tRNA(Sec). O-Phosphoseryl-tRNA(Sec) + Selenophosphoric acid + H2O <=> L-Selenocysteinyl-tRNA(Sec) + 2 Orthophosphate (R08224, EC 2.9.1.2). Catalysed by O-phospho-L-seryl-tRNASec:L-selenocysteinyl-tRNA synthase: SEPSECS (136556129).
Linoleate <=> Phosphatidylcholine. Phosphatidylcholine + H2O <=> 1-Acyl-sn-glycero-3-phosphocholine + Linoleate (R07064, EC 3.1.1.4). Catalysed by secretory phospholipase A2: PLA2G12A, PLA2G12B, PLA2G10, PLA2G1B, 136565508, 136565509, 136565549, 136568923; phospholipase B1, membrane-associated: PLB1; cytosolic phospholipase A2: 136557477; calcium-independent phospholipase A2: PLA2G6.
Glutaminyl-tRNA <=> L-Glutamine. ATP + L-Glutamine + tRNA(Gln) <=> AMP + Diphosphate + Glutaminyl-tRNA (R03652, EC 6.1.1.18). Catalysed by glutaminyl-tRNA synthetase: QARS1 (136561613).
L-Dopachrome <=> 5,6-Dihydroxyindole-2-carboxylate (R03673, EC 5.3.3.12). Catalysed by dopachrome tautomerase: DCT (136571202).
